AGORA2 Ruminococcus bicirculans ERR1022485: Pentose phosphate pathway
Organism: Ruminococcus bicirculans ERR1022485
10 reactions and 12 genes.

1. Phosphoribosylpyrophosphate Synthetase, EC 2.7.6.1
   ATP + alpha-D-Ribose 5-phosphate ⇌ AMP + proton + 5-Phospho-alpha-D-ribose 1-diphosphate  (cytosol)
   Genes: ERR1022485.contigs.RAST.CDS.1468
   MetaNetX MNXR103215

2. D-Ribulokinase, EC 2.7.1.47
   ATP + D-ribulose → ADP + proton + D-ribulose 5-phosphate(2-)  (cytosol)
   Genes: ERR1022485.contigs.RAST.CDS.1668

3. Ribulose 5-Phosphate 3-Epimerase, EC 5.1.3.1
   D-ribulose 5-phosphate(2-) ⇌ D-xylulose 5-phosphate(2-)  (cytosol)
   Genes: ERR1022485.contigs.RAST.CDS.1498 or ERR1022485.contigs.RAST.CDS.1887
   KEGG R01529; MetaNetX MNXR104083

4. Transketolase, EC 2.2.1.1
   alpha-D-Ribose 5-phosphate + D-xylulose 5-phosphate(2-) ⇌ Glyceraldehyde 3-phosphate + Sedoheptulose 7-phosphate  (cytosol)
   Genes: ERR1022485.contigs.RAST.CDS.2638 or ERR1022485.contigs.RAST.CDS.2639
   MetaNetX MNXR104868

5. Transketolase, EC 2.2.1.1
   D-Erythrose 4-phosphate + D-xylulose 5-phosphate(2-) ⇌ D-Fructose 6-phosphate + Glyceraldehyde 3-phosphate  (cytosol)
   Genes: ERR1022485.contigs.RAST.CDS.2638 or ERR1022485.contigs.RAST.CDS.2639
   KEGG R01830; MetaNetX MNXR104869

6. ATPSedoheptulose 7-phosphate 1-phosphotransferase, EC 2.7.1.11
   ATP + Sedoheptulose 7-phosphate → ADP + proton + Sedoheptulose 1,7-bisphosphate  (cytosol)
   Genes: ERR1022485.contigs.RAST.CDS.1334 or ERR1022485.contigs.RAST.CDS.1819 or ERR1022485.contigs.RAST.CDS.2614
   MetaNetX MNXR4174

7. Sedoheptulose 1,7-bisphosphate D-glyceraldehyde-3-phosphate-lyase, EC 4.1.2.13
   Sedoheptulose 1,7-bisphosphate ⇌ Dihydroxyacetone phosphate + D-Erythrose 4-phosphate  (cytosol)
   Genes: ERR1022485.contigs.RAST.CDS.296
   MetaNetX MNXR2186

8. Ribose-5-Phosphate Isomerase, EC 5.3.1.6
   alpha-D-Ribose 5-phosphate ⇌ D-ribulose 5-phosphate(2-)  (cytosol)
   Genes: ERR1022485.contigs.RAST.CDS.1306
   MetaNetX MNXR104084

9. L-ribulokinase (L-ribulose), EC 2.7.1.16
   ATP + L-Ribulose → ADP + proton + L-Ribulose 5-phosphate  (cytosol)
   Genes: ERR1022485.contigs.RAST.CDS.1668
   MetaNetX MNXR5448

10. Xylulokinase, EC 2.7.1.17
   ATP + D-xylulose → ADP + proton + D-xylulose 5-phosphate(2-)  (cytosol)
   Genes: ERR1022485.contigs.RAST.CDS.543
   KEGG R01639; MetaNetX MNXR105255